Nucleotide interconversion in Faecalibacterium prausnitzii A2-165
Subsystem of AGORA 1.03 Faecalibacterium prausnitzii A2-165, a genome-scale metabolic model of Faecalibacterium prausnitzii A2-165. It holds 61 reactions and 28 genes.

1. deoxycytidine kinase
   ATP + Deoxycytidine ⇌ ADP + dCMP + H+  (cytosol)

2. Cytidylate Kinase (dCMP), EC 2.7.4.13, 2.7.4.14, 2.7.4.25
   ATP + dCMP ⇌ ADP + dCDP  (cytosol)
   Genes: g.1372.peg.2580 or g.1372.peg.2702

3. adenylate kinase (dCTP)
   AMP + dCTP ⇌ ADP + dCDP  (cytosol)
   Genes: 411483.3.peg.2227

4. Nucleoside-Diphosphate Kinase (ATP:dCDP), EC 2.7.4.6
   ATP + dCDP ⇌ ADP + dCTP  (cytosol)

5. Adenylate Kinase, EC 2.7.4.3
   AMP + ATP ⇌ 2 ADP  (cytosol)
   Genes: 411483.3.peg.2227

6. Adentylate Kinase (GTP), EC 2.7.4.10, 2.7.4.4
   AMP + GTP ⇌ ADP + GDP  (cytosol)
   Genes: 411483.3.peg.2227

7. Adenylate Cyclase, EC 4.6.1.1
   ATP → 3,5-cyclic AMP(1-) + Diphosphate  (cytosol)
   Genes: g.1372.peg.566 or g.1372.peg.566

8. ADPribose Diphosphatase, EC 3.6.1.13
   ADPribose + H2O → AMP + 2 H+ + alpha-D-Ribose 5-phosphate  (cytosol)
   Genes: g.1372.peg.1514

9. Adenylosuccinate Synthase, EC 6.3.4.4
   L-aspartate(1-) + GTP + IMP → N6-(1,2-Dicarboxyethyl)-AMP + GDP + 2 H+ + phosphate  (cytosol)
   Genes: 411483.3.peg.2377

10. AMP nucleosidase, EC 3.2.2.4
   AMP + H2O → Adenine + alpha-D-Ribose 5-phosphate  (cytosol)

11. adenine deaminase, EC 3.5.4.2
   Adenine + H2O + H+ → Hypoxanthine + Ammonium  (cytosol)
   Genes: g.1372.peg.990 or g.1372.peg.255

12. Purine-Nucleoside Phosphorylase (Adenosine), EC 2.4.2.1
   Adenosine + phosphate ⇌ Adenine + alpha-D-Ribose 1-phosphate  (cytosol)
   Genes: g.1372.peg.222 or g.1372.peg.2114

13. Purine-Nucleoside Phosphorylase (Xanthosine), EC 2.4.2.-, 2.4.2.1
   phosphate + xanthosine ⇌ alpha-D-Ribose 1-phosphate + Xanthine  (cytosol)
   Genes: g.1372.peg.222 or g.1372.peg.2114

14. 3, 5-Bisphosphate Nucleotidase, EC 3.1.3.7, 3.1.3.97
   H2O + adenosine 3,5-bismonophosphate(4-) → AMP + phosphate  (cytosol)
   Genes: unknown gene

15. ATPcytidine 5-Phosphotransferase, EC 2.7.1.213, 2.7.1.48
   ATP + Cytidine → ADP + CMP + H+  (cytosol)
   Genes: g.1372.peg.1588 or g.1372.peg.2543

16. cytidine kinase (GTP), EC 2.7.1.213, 2.7.1.48
   Cytidine + GTP → CMP + GDP + H+  (cytosol)
   Genes: g.1372.peg.1588 or g.1372.peg.2543

17. Cytidylate Kinase (CMP), EC 2.7.4.14, 2.7.4.25
   ATP + CMP ⇌ ADP + CDP  (cytosol)
   Genes: g.1372.peg.2702 or g.1372.peg.2580

18. adenylate kinase (CTP)
   AMP + CTP ⇌ ADP + CDP  (cytosol)
   Genes: 411483.3.peg.2227

19. Nucleoside-Diphosphate Kinase (ATP:CDP), EC 2.7.4.6
   ATP + CDP ⇌ ADP + CTP  (cytosol)

20. ribonucleoside-triphosphate reductase (CTP), EC 1.17.4.2
   CTP + Reduced thioredoxin → dCTP + H2O + Oxidized thioredoxin  (cytosol)
   Genes: g.1372.peg.1988

21. Deoxyuridine Kinase (ATP:Deoxyuridine), EC 2.7.1.145, 2.7.1.21
   ATP + Deoxyuridine → ADP + dUMP + H+  (cytosol)
   Genes: g.1372.peg.1364

22. thymidylate synthase  (Flavin-dependent, NAD)
   dUMP + FADH2 + 5,10-Methylenetetrahydrofolate → dTMP + FAD + 5,6,7,8-Tetrahydrofolate  (cytosol)
   Genes: unknown gene

23. DTMP Kinase, EC 2.7.4.12, 2.7.4.13, 2.7.4.9
   ATP + dTMP → ADP + dTDP  (cytosol)
   Genes: g.1372.peg.1811

24. adenylate kinase (dTTP)
   AMP + dTTP ⇌ ADP + dTDP  (cytosol)
   Genes: 411483.3.peg.2227

25. Nucleoside-Diphosphate Kinase (ATP:dTDP), EC 2.7.4.6
   ATP + dTDP ⇌ ADP + dTTP  (cytosol)

26. ATP:dUMP Phosphotransferase
   ATP + dUMP ⇌ ADP + dUDP  (cytosol)
   Genes: g.1372.peg.336

27. adenylate kinase (dUTP)
   AMP + dUTP ⇌ ADP + dUDP  (cytosol)
   Genes: 411483.3.peg.2227

28. Nucleoside-Diphosphate Kinase (ATP:dUDP), EC 2.7.4.6
   ATP + dUDP ⇌ ADP + dUTP  (cytosol)

29. Deoxyuridine Phosphorylase, EC 2.4.2.1, 2.4.2.2, 2.4.2.3
   Deoxyuridine + phosphate ⇌ 2-Deoxy-D-ribose 1-phosphate + uracil  (cytosol)
   Genes: (g.1372.peg.2114 or g.1372.peg.222) or g.1372.peg.2120

30. IMP Dehydrogenase, EC 1.1.1.205
   H2O + IMP + NAD+ → H+ + NADH + Xanthosine 5-phosphate  (cytosol)
   Genes: 411483.3.peg.1067

31. GMP Synthase, EC 6.3.5.2
   ATP + L-glutamine + H2O + Xanthosine 5-phosphate → AMP + L-glutamate(1-) + GMP + 2 H+ + Diphosphate  (cytosol)
   Genes: 411483.3.peg.939

32. Guanylate Kinase (GMP:ATP), EC 2.7.4.8
   ATP + GMP ⇌ ADP + GDP  (cytosol)
   Genes: g.1372.peg.336 or g.1372.peg.336

33. guanylate kinase (GMPdATP), EC 2.7.4.8
   dATP + GMP ⇌ dADP + GDP  (cytosol)
   Genes: g.1372.peg.336

34. adenylate kinase (dATP)
   AMP + dATP ⇌ ADP + dADP  (cytosol)
   Genes: 411483.3.peg.2227

35. Nucleoside-Diphosphate Kinase (ATP:dADP), EC 2.7.4.6
   ATP + dADP ⇌ ADP + dATP  (cytosol)

36. ATP:AMP Phosphotransferase Ec:2.7.4.11
   ATP + dAMP(2-) ⇌ ADP + dADP  (cytosol)
   Genes: g.1372.peg.1465

37. 5-Nucleotidase (GMP), EC 3.1.3.5
   GMP + H2O → Guanosine + phosphate  (cytosol)
   Genes: g.1372.peg.1851 or g.1372.peg.216

38. Guanosine Aminohydrolase, EC 3.5.4.15
   Guanosine + H2O + H+ ⇌ Ammonium + xanthosine  (cytosol)
   Genes: g.1372.peg.2330

39. 5-Nucleotidase (XMP), EC 3.1.3.5
   H2O + Xanthosine 5-phosphate → phosphate + xanthosine  (cytosol)
   Genes: g.1372.peg.216 or g.1372.peg.1851

40. Nucleoside-Diphosphate Kinase (ATP:GDP), EC 2.7.4.6
   ATP + GDP ⇌ ADP + GTP  (cytosol)

41. Nucleoside-Diphosphate Kinase (ATP:UDP), EC 2.7.4.6
   ATP + UDP ⇌ ADP + UTP  (cytosol)

42. CTP Synthase (NH3), EC 6.3.4.2
   ATP + Ammonium + UTP → ADP + CTP + 2 H+ + phosphate  (cytosol)
   Genes: g.1372.peg.198 or g.1372.peg.778

43. UTPcytidine 5-phosphotransferase
   Cytidine + UTP → CMP + H+ + UDP  (cytosol)
   Genes: g.1372.peg.1588 or g.1372.peg.2543

44. ribonucleoside-triphosphate reductase (UTP), EC 1.17.4.2
   Reduced thioredoxin + UTP → dUTP + H2O + Oxidized thioredoxin  (cytosol)
   Genes: g.1372.peg.1988

45. Uridine triphosphate:AMP phosphotransferase
   AMP + UTP ⇌ ADP + UDP  (cytosol)
   Genes: 411483.3.peg.2227

46. 5-Nucleotidase (dAMP), EC 3.1.3.5, 3.1.3.89
   dAMP(2-) + H2O → 2-deoxyadenosine + phosphate  (cytosol)
   Genes: g.1372.peg.216 or g.1372.peg.1851

47. 5-Nucleotidase (AMP), EC 3.1.3.5
   AMP + H2O → Adenosine + phosphate  (cytosol)
   Genes: g.1372.peg.216 or g.1372.peg.1851

48. Adenosine Kinase, EC 2.7.1.20, 2.7.1.74
   Adenosine + ATP → ADP + AMP + H+  (cytosol)
   Genes: g.1372.peg.351

49. ribonucleoside-triphosphate reductase (ATP), EC 1.17.4.2
   ATP + Reduced thioredoxin → dATP + H2O + Oxidized thioredoxin  (cytosol)
   Genes: g.1372.peg.1988

50. ribonucleoside-triphosphate reductase (GTP), EC 1.17.4.2
   GTP + Reduced thioredoxin → dGTP + H2O + Oxidized thioredoxin  (cytosol)
   Genes: g.1372.peg.1988

51. adenylate kinase (dGTP)
   AMP + dGTP ⇌ ADP + dGDP  (cytosol)
   Genes: 411483.3.peg.2227

52. Deoxyguanylate Kinase (dGMP:ATP), EC 2.7.4.12, 2.7.4.13, 2.7.4.8
   ATP + dGMP ⇌ ADP + dGDP  (cytosol)
   Genes: g.1372.peg.336 or g.1372.peg.336

53. Nucleoside-Diphosphate Kinase (ATP:dGDP), EC 2.7.4.6
   ATP + dGDP ⇌ ADP + dGTP  (cytosol)

54. Nucleoside triphosphate tripolyhydrolase, EC 3.1.5.1
   dGTP + H2O → Deoxyguanosine + triphosphate(5-)  (cytosol)
   Genes: g.1372.peg.2353

55. ATP:Deoxyguanosine 5-Phosphotransferase
   ATP + Deoxyguanosine → ADP + dGMP + H+  (cytosol)

56. 5-Nucleotidase (dGMP), EC 3.1.3.5, 3.1.3.89
   dGMP + H2O → Deoxyguanosine + phosphate  (cytosol)
   Genes: g.1372.peg.1851 or g.1372.peg.216

57. adenylate kinase (Inorganic triphosphate), EC 2.7.4.3
   AMP + triphosphate(5-) ⇌ ADP + Diphosphate  (cytosol)
   Genes: g.1372.peg.1465

58. Thymidine Kinase (ATP:Thymidine), EC 2.7.1.145, 2.7.1.21
   ATP + Thymidine → ADP + dTMP + H+  (cytosol)
   Genes: g.1372.peg.1364

59. UMP Kinase, EC 2.7.4.14, 2.7.4.22, 2.7.4.4
   ATP + UMP ⇌ ADP + UDP  (cytosol)
   Genes: 411483.3.peg.1930

60. ITPcytidine 5-phosphotransferase
   Cytidine + ITP(3-) → CMP + H+ + IDP(3-)  (cytosol)
   Genes: g.1372.peg.2580 or g.1372.peg.2702

61. Nucleoside-Diphosphate Kinase (ATP:IDP), EC 2.7.4.6
   ATP + IDP(3-) ⇌ ADP + ITP(3-)  (cytosol)